One subsystem of AGORA2 Escherichia coli DEC8D, a genome-scale metabolic model of Escherichia coli DEC8D, version 2.01: 7 reactions and 7 genes.

1. CMP-N-acetylneuraminate:alpha-N-acetylneuraminyl-2,3-beta-D-galactoside alpha-2,8-N-acetylneuraminyltransferase
   CMP-N-acetyl-beta-neuraminate(2-) + alpha-N-acetylneuraminosyl-(2->3)-beta-D-galactosyl-(1->4)-beta-D-glucosylceramide(1-) ⇌ CMP + GD3 + H+  (cytosol)
   Genes: ECDEC8D_RS22325 or WP_000347235.1

2. CMP-N-acetylneuraminate:alpha-N-acetylneuraminyl-2,3-beta-D-galactoside alpha-2,8-N-acetylneuraminyltransferase
   alpha-N-Acetylneuraminyl-2,3-beta-D-galactosyl-R + CMP-N-acetyl-beta-neuraminate(2-) ⇌ alpha-N-Acetylneuraminyl-2,8-alpha-N-acetylneuraminyl-2,3-beta-D- galactosyl-R + CMP + H+  (cytosol)
   Genes: ECDEC8D_RS22325 or WP_000347235.1

3. Acylneuraminyl hydrolase
   N-acetylneuraminate + GT1b ⇌ GQ1 + H2O  (cytosol)
   Genes: WP_000871517.1

4. Acylneuraminyl hydrolase
   N-acetylneuraminate + D-galactosyl-N-acylsphingosine + H+ ⇌ N-Acetylneuraminyl-Galactosylceramide + H2O  (cytosol)
   Genes: WP_000871517.1

5. Dolichyl-beta-D-mannosyl-phosphate dolichylphosphohydrolase
   Dolichyl phosphate D-mannose, human liver homolog + 10 H2O ⇌ dolichyl phosphate(2-) + 10 H+ + 10 D-Mannose  (cytosol)
   Genes: WP_024184125.1

6. D-Galactosyl-N-acetyl-D-galactosaminyl-(N-acetylneuraminyl)-D- galactosyl-D-glucosylceramide galactohydrolase
   ganglioside GM1 + H2O ⇌ N-Acetyl-D-galactosaminyl-1,4-beta-N-acetylneuraminyl-2,3-alpha-D- galactosyl-1,4-beta-D-glucosylceramide + D-Galactose  (cytosol)
   Genes: ECDEC8D_RS22670

7. UDP-alpha-D-galactose:D-galactosyl-(1->4)-beta-D-glucosyl-R 3-beta-galactosyltransferase
   D-Galactosyl-1,4-beta-D-glucosyl-R + UDP-D-galactose(2-) ⇌ D-Galactosyl-1,3-beta-D-galactosyl-1,4-beta-D-glucosyl-R + H+ + UDP  (cytosol)
   Genes: ECDEC8D_RS23705 or WP_000139659.1

Subsystem: N-glycan degradation